Unassigned in Pseudomonas aeruginosa PA14
Subsystem of AGORA2 Pseudomonas aeruginosa PA14, a genome-scale metabolic model of Pseudomonas aeruginosa PA14, version 2.01. It holds 5 reactions and 10 genes.
Reactions are grouped by the subsystem they have in other AGORA2 strains.

1. Propanoate:CoA ligase (AMP-forming) irreversible (r0318i)
   ATP + proton + Propionate → Propinol adenylate + Diphosphate  (cytoplasm)
   Genes: CIA_RS36010 or CIA_RS10620 or WP_003135230.1 or WP_003110260.1

2. Propinol Adenylate:Coa Ligase (AMP-Forming) Ec:6.2.1.17 Ec:6.2.1.1 (r0220)
   Propinol adenylate + Coenzyme A ⇌ AMP + proton + Propanoyl-CoA  (cytoplasm)
   Genes: WP_003110260.1 or WP_003135230.1 or CIA_RS10620 or CIA_RS36010
   MetaNetX MNXR5630

3. ATP:(R)-Glycerate 3-Phosphotransferase Ec:2.7.1.31 (r0339)
   ATP + D-glycerate → 3-Phospho-D-glycerate + ADP + proton  (cytoplasm)
   Genes: CIA_RS13750 or CIA_RS11470 or WP_003140617.1 or CIA_RS32015
   MetaNetX MNXR2756

4. Isocitrate:NADP+ Oxidoreductase (Decarboxylating) Ec:1.1.1.42 (r0422)
   Isocitrate + Nicotinamide adenine dinucleotide phosphate ⇌ oxalatosuccinate(3-) + proton + Nicotinamide adenine dinucleotide phosphate - reduced  (cytoplasm)
   Genes: CIA_RS19670 or CIA_RS19665
   KEGG R01899; MetaNetX MNXR105340

5. Oxalosuccinate:NADP+ Oxidoreductase (Decarboxylating) Ec:1.1.1.42 (r0082)
   oxalatosuccinate(3-) + proton → 2-Oxoglutarate + Carbon dioxide  (cytoplasm)
   Genes: CIA_RS19670 or CIA_RS19665
   KEGG R00268; MetaNetX MNXR105305